One subsystem of AGORA2 Escherichia coli P0304816 9, a genome-scale metabolic model of Escherichia coli P0304816 9, version 2.01: 3 reactions.

reaction | equation | compartment | EC | gene rule | PMID
7-alpha-hydroxysteroid dehydrogenase | Cholate + NAD+ ⇌ 3alpha,12alpha-Dihydroxy-7-oxo-5beta-cholanate + H+ + NADH | cytosol | - | - | -
7-alpha hydroxysteroid dehydrogenase, NAD+ dependent, cholate specific, periplasmatic | Cholate [periplasm] + NAD+ [cytosol] ⇌ 3alpha,12alpha-Dihydroxy-7-oxo-5beta-cholanate [periplasm] + H+ [cytosol] + NADH [cytosol] | several | - | - | -
7-alpha hydroxysteroid dehydrogenase, NAD+ dependent, chenodeoxycholate specific, periplasmatic | chenodeoxycholate [periplasm] + NAD+ [cytosol] ⇌ 7-Dehydrochenodeoxycholate [periplasm] + H+ [cytosol] + NADH [cytosol] | several | - | - | -

Subsystem: Bile acid metabolism